Glycerophospholipid metabolism in an organism or community that the file does not name
Subsystem of EcuniculiEC3 (maureencarey/paradigm), a genome-scale metabolic model of an organism or community that the file does not name. It holds 28 reactions and 11 genes.
The model file names no subsystems; reactions are grouped by the subsystem or pathway that their identifiers have in BiGG, VMH, KEGG or MetaCyc, so a group may be only a fragment of its pathway.

1. 1-octadecanoyl-sn-glycerol 3-phosphate O-acyltransferase (n-C18:0) (AGPAT180), EC 2.3.1.51
   1-octadecanoyl-sn-glycerol 3-phosphate + Octadecanoyl-ACP (n-C18:0ACP) → Acyl carrier protein + 1,2-dioctadecanoyl-sn-glycerol 3-phosphate  (cytosol)
   Genes: AEWR_100210-t26_1-p1
   MetaNetX MNXR95565

2. Phosphatidylserine syntase (n-C16:0) (PSSA160), EC 2.7.8.8
   CDP-1,2-dihexadecanoylglycerol + L-Serine → CMP + H+ + Phosphatidylserine (dihexadecanoyl, n-C16:0)  (cytosol)
   Genes: AEWR_110840-t26_1-p1
   MetaNetX MNXR103269

3. Phosphatidylserine syntase (n-C18:0) (PSSA180), EC 2.7.8.8
   CDP-1,2-dioctadecanoylglycerol + L-Serine → CMP + H+ + Phosphatidylserine (dioctadecanoyl, n-C18:0)  (cytosol)
   Genes: AEWR_110840-t26_1-p1
   MetaNetX MNXR103271

4. CDP-diacylglycerol synthetase (18:1(9Z)/16:0) (CDPDAGS1819Z160)
   CTP + 3 H+ + 1-(9Z)-octadecenoyl,2-hexadecanoyl-sn-glycerol 3-phosphate → CDP-1-(11Z)-octadecenoyl,2-hexadecanoyl-sn-glycerol + Diphosphate  (cytosol)
   Genes: AEWR_051250-t26_1-p1
   MetaNetX MNXR96549

5. CDP-diacylglycerol: myo-inositol 3-phosphatidyltransferase (18:1(9Z)/16:0) (CDIPT1819Z160)
   CDP-1-(11Z)-octadecenoyl,2-hexadecanoyl-sn-glycerol + Myo-Inositol → CMP + 2 H+ + 1-Phosphatidyl-D-myo-inositol (1-(9Z)-octadecenoyl,2-hexadecanoyl, 18:1(9Z)/16:0)  (cytosol)
   Genes: AEWR_010840-t26_1-p1
   MetaNetX MNXR96526

6. Lysophospholipase (18:0) (LPLPS1AGPE180)
   1-Acyl-sn-glycero-3-phosphoethanolamine (n-C18:0) + H2O → Sn-Glycero-3-phosphoethanolamine + H+ + Octadecanoate (n-C18:0)  (cytosol)
   Genes: AEWR_050020-t26_1-p1
   MetaNetX MNXR101153

7. Lysophospholipase (18:1(9Z)) (LPLPS1AGPE1819Z)
   1-Acyl-sn-glycero-3-phosphoethanolamine (18:1(9Z)) + H2O → Sn-Glycero-3-phosphoethanolamine + H+ + Octadecenoate (18:1(9Z))  (cytosol)
   Genes: AEWR_050020-t26_1-p1
   MetaNetX MNXR101198

8. Phosphatidylserine syntase (n-C14:1) (PSSA141)
   CDP-1,2-ditetradec-7-enoylglycerol + L-Serine → CMP + H+ + Phosphatidylserine (ditetradec-7-enoyl, n-C14:1)  (cytosol)
   Genes: AEWR_110840-t26_1-p1
   MetaNetX MNXR103268

9. Phosphatidylserine syntase (n-C16:1) (PSSA161), EC 2.7.8.8
   CDP-1,2-dihexadec-9-enoylglycerol + L-Serine → CMP + H+ + Phosphatidylserine (dihexadec-9-enoyl, n-C16:1)  (cytosol)
   Genes: AEWR_110840-t26_1-p1
   MetaNetX MNXR103270

10. Phosphoethanolamine cytidyltransferase (PETHCT), EC 2.7.7.14
   CTP + Ethanolamine phosphate + H+ → CDPethanolamine + Diphosphate  (cytosol)
   Genes: AEWR_110860-t26_1-p1
   Rhea 24595, 24594; KEGG R02038; MetaNetX MNXR102498

11. CDP-ethanolamine: diacylglycerol ethanolamine phosphotransferase (18:0/18:1(9Z)) (ETHAPT1801819Z)
   1,2-Diacyl-sn-glycerol (1-octadecanoyl,2-(9Z)-octadecenoyl, 18:0/18:1(9Z)) + CDPethanolamine → CMP + H+ + Phosphatidylethanolamine (18:0/18:1(9Z))  (cytosol)
   Genes: AEWR_110600-t26_1-p1
   MetaNetX MNXR97970

12. CDP-ethanolamine: diacylglycerol ethanolamine phosphotransferase (18:1(11Z)/18:1(9Z)) (ETHAPT18111Z1819Z)
   1,2-Diacyl-sn-glycerol (1-(11Z)-octadecenoyl,2-(9Z)-octadecenoyl, 18:1(11Z)/18:1(9Z)) + CDPethanolamine → CMP + H+ + Phosphatidylethanolamine (18:1(11Z)/18:1(9Z))  (cytosol)
   Genes: AEWR_110600-t26_1-p1
   MetaNetX MNXR97971

13. CDP-ethanolamine: diacylglycerol ethanolamine phosphotransferase (18:1(9Z)/18:1(9Z)) (ETHAPT1819Z1819Z)
   1,2-Diacyl-sn-glycerol (1,2-di-(9Z)-octadecenoyl, 18:1(9Z)/18:1(9Z)) + CDPethanolamine → CMP + H+ + Phosphatidylethanolamine (18:1(9Z)/18:1(9Z))  (cytosol)
   Genes: AEWR_110600-t26_1-p1
   MetaNetX MNXR97972

14. 1-hexadec-7-enoyl-sn-glycerol 3-phosphate O-acyltransferase (n-C16:1) (AGPAT161), EC 2.3.1.51
   1-hexadec-9-enoyl-sn-glycerol 3-phosphate + Cis-hexadec-9-enoyl-[acyl-carrier protein] (n-C16:1) → Acyl carrier protein + 1,2-dihexadec-9-enoyl-sn-glycerol 3-phosphate  (cytosol)
   Genes: AEWR_100210-t26_1-p1
   MetaNetX MNXR95564

15. Phosphatidylserine syntase (n-C14:0) (PSSA140)
   CDP-1,2-ditetradecanoylglycerol + L-Serine → CMP + H+ + Phosphatidylserine (ditetradecanoyl, n-C14:0)  (cytosol)
   Genes: AEWR_110840-t26_1-p1
   MetaNetX MNXR103267

16. Phosphatidylserine syntase (n-C18:1) (PSSA181), EC 2.7.8.8
   CDP-1,2-dioctadec-11-enoylglycerol + L-Serine → CMP + H+ + Phosphatidylserine (dioctadec-11-enoyl, n-C18:1)  (cytosol)
   Genes: AEWR_110840-t26_1-p1
   MetaNetX MNXR103272

17. Choline phosphate cytididyltransferase (CHLPCTD), EC 2.7.7.15
   Choline phosphate + CTP + H+ → CDPcholine + Diphosphate  (cytosol)
   Genes: AEWR_101540-t26_1-p1
   Rhea 18999, 19000; KEGG R01890; MetaNetX MNXR96686

18. CDP-diacylglycerol synthetase (18:1(11Z)/16:0) (CDPDAGS18111Z160)
   CTP + 3 H+ + 1-(11Z)-octadecenoyl,2-hexadecanoyl-sn-glycerol 3-phosphate → CDP-1-(9Z)-octadecenoyl,2-hexadecanoyl-sn-glycerol + Diphosphate  (cytosol)
   Genes: AEWR_051250-t26_1-p1
   MetaNetX MNXR96548

19. CDP-diacylglycerol: myo-inositol 3-phosphatidyltransferase (18:1(11Z)/16:0) (CDIPT18111Z160)
   CDP-1-(9Z)-octadecenoyl,2-hexadecanoyl-sn-glycerol + Myo-Inositol → CMP + 2 H+ + 1-Phosphatidyl-D-myo-inositol (1-(11Z)-octadecenoyl,2-hexadecanoyl, 18:1(11Z)/16:0)  (cytosol)
   Genes: AEWR_010840-t26_1-p1
   MetaNetX MNXR96525

20. Lysophospholipase (18:1(11Z)) (LPLPS1AGPE18111Z)
   1-Acyl-sn-glycero-3-phosphoethanolamine (18:1(11Z)) + H2O → Sn-Glycero-3-phosphoethanolamine + H+ + Octadecenoate (n-C18:1)  (cytosol)
   Genes: AEWR_050020-t26_1-p1
   MetaNetX MNXR101197

21. Lysophospholipase (18:2(9Z,12Z)) (LPLPS1AGPE1829Z12Z)
   1-Acyl-sn-glycero-3-phosphoethanolamine (18:2(9Z,12Z)) + H2O → Sn-Glycero-3-phosphoethanolamine + H+ + Linoleic acid (all cis C18:2) n-6  (cytosol)
   Genes: AEWR_050020-t26_1-p1
   MetaNetX MNXR101199

22. 1-tetradecanoyl-sn-glycerol 3-phosphate O-acyltransferase (n-C12:0) (AGPAT120), EC 2.3.1.51
   1-dodecanoyl-sn-glycerol 3-phosphate + Dodecanoyl-ACP (n-C12:0ACP) → Acyl carrier protein + 1,2-didodecanoyl-sn-glycerol 3-phosphate  (cytosol)
   Genes: AEWR_100210-t26_1-p1
   MetaNetX MNXR95558

23. 1-hexadecanoyl-sn-glycerol 3-phosphate O-acyltransferase (n-C16:0) (AGPAT160), EC 2.3.1.51
   1-hexadecanoyl-sn-glycerol 3-phosphate + Palmitoyl-ACP (n-C16:0ACP) → Acyl carrier protein + 1,2-dihexadecanoyl-sn-glycerol 3-phosphate  (cytosol)
   Genes: AEWR_100210-t26_1-p1
   MetaNetX MNXR95561

24. 1-octadec-7-enoyl-sn-glycerol 3-phosphate O-acyltransferase (n-C18:1) (AGPAT181), EC 2.3.1.51
   1-octadec-11-enoyl-sn-glycerol 3-phosphate + Cis-octadec-11-enoyl-[acyl-carrier protein] (n-C18:1) → Acyl carrier protein + 1,2-dioctadec-11-enoyl-sn-glycerol 3-phosphate  (cytosol)
   Genes: AEWR_100210-t26_1-p1
   MetaNetX MNXR95567

25. Glycerophosphodiester phosphodiesterase (Glycerophosphocholine) (GPDDA1), EC 3.1.4.46, 3.1.4.2
   Sn-Glycero-3-phosphocholine + H2O → Choline + Glycerol 3-phosphate + H+  (cytosol)
   Genes: AEWR_011240-t26_1-p1
   Rhea 16061, 16063; KEGG R01030; MetaNetX MNXR100410

26. Glycerol 3 phosphate dehydrogenase  menaquinone 7 (G3PD4)
   Glycerol 3-phosphate + Menaquinone 7 → Dihydroxyacetone phosphate + Menaquinol 7  (cytosol)
   Genes: AEWR_100790-t26_1-p1
   MetaNetX MNXR99879

27. Glycerol 3 phosphate dehydrogenase  NAD (G3PD1ir), EC 1.1.1.94, 1.1.1.8
   Dihydroxyacetone phosphate + H+ + NADH → Glycerol 3-phosphate + NAD+  (cytosol)
   Genes: AEWR_050200-t26_1-p1
   Rhea 11095, 11092; KEGG R00842; MetaNetX MNXR99876

28. Phosphatidylserine syntase (n-C12:0) (PSSA120), EC 2.7.8.8
   CDP-1,2-didodecanoylglycerol + L-Serine → CMP + H+ + Phosphatidylserine (didodecanoyl, n-C12:0)  (cytosol)
   Genes: AEWR_110840-t26_1-p1
   MetaNetX MNXR103266